Cardiolipin Biosynthesis CL(8:0/14:0/i-15:0/i-19:0) (SMP0230411)

Organism: Homo sapiens
Category: Metabolite Pathway / Metabolic

Description
Cardiolipin (CL) is an important component of the inner mitochondrial membrane where it constitutes about 20% of the total lipid composition. It is essential for the optimal function of numerous enzymes that are involved in mitochondrial energy metabolism (Wikipedia). Cardiolipin biosynthesis occurs mainly in the mitochondria, but there also exists an alternative synthesis route for CDP-diacylglycerol that takes place in the endoplasmic reticulum. This second route may supplement this pathway. All membrane-localized enzymes are coloured dark green in the image. First, dihydroxyacetone phosphate (or glycerone phosphate) from glycolysis is used by the cytosolic enzyme glycerol-3-phosphate dehydrogenase [NAD(+)] to synthesize sn-glycerol 3-phosphate. Second, the mitochondrial outer membrane enzyme glycerol-3-phosphate acyltransferase esterifies an acyl-group to the sn-1 position of sn-glycerol 3-phosphate to form 1-acyl-sn-glycerol 3-phosphate (lysophosphatidic acid or LPA). Third, the enzyme 1-acyl-sn-glycerol-3-phosphate acyltransferase converts LPA into phosphatidic acid (PA or 1,2-diacyl-sn-glycerol 3-phosphate) by esterifying an acyl-group to the sn-2 position of the glycerol backbone. PA is then transferred to the inner mitochondrial membrane to continue cardiolipin synthesis. Fourth, magnesium-dependent phosphatidate cytidylyltransferase catalyzes the conversion of PA into CDP-diacylglycerol. Fifth, CDP-diacylglycerol--glycerol-3-phosphate 3-phosphatidyltransferase synthesizes phosphatidylglycerophosphate (PGP). Sixth, phosphatidylglycerophosphatase and protein-tyrosine phosphatase dephosphorylates PGP to form phosphatidylglycerol (PG). Last, cardiolipin synthase catalyzes the synthesis of cardiolipin by transferring a phosphatidyl group from a second CDP-diacylglycerol to PG. It requires a divalent metal cation cofactor.

Proteins
Glycerol-3-phosphate dehydrogenase [NAD(+)], cytoplasmic (GPD1, P21695); 1-Acyl-sn-glycerol-3-phosphate acyltransferase epsilon (AGPAT5, Q9NUQ2); Phosphatidate cytidylyltransferase 2 (CDS2, O95674); CDP-diacylglycerol--glycerol-3-phosphate 3-phosphatidyltransferase, mitochondrial (PGS1, Q32NB8); Phosphatidylglycerophosphatase and protein-tyrosine phosphatase 1 (PTPMT1, Q8WUK0); Cardiolipin synthase (CRLS1, Q9UJA2); Glycerol-3-phosphate acyltransferase

Genes in the diagram
GPAM

Metabolites
CDP-DG(i-15:0/i-19:0); Coenzyme A; Cytidine monophosphate; Cytidine triphosphate; Dihydroxyacetone phosphate; Glycerol 3-phosphate; Hydrogen Ion; LysoPA(8:0/0:0); NAD; NADH; Octanoyl-CoA; PA(8:0/14:0); PG(16:0/16:0); Phosphate; Pyrophosphate; Tetradecanoyl-CoA ; Water

Reactions among these elements
1. Dihydroxyacetone phosphate + NADH => Glycerol 3-phosphate + NAD; catalysed by Glycerol-3-phosphate dehydrogenase [NAD(+)], cytoplasmic (GPD1)
2. Octanoyl-CoA + Glycerol 3-phosphate => Coenzyme A + LysoPA(8:0/0:0); catalysed by Glycerol-3-phosphate acyltransferase (GPAM)
3. LysoPA(8:0/0:0) + Tetradecanoyl-CoA  => Coenzyme A + PA(8:0/14:0); catalysed by 1-Acyl-sn-glycerol-3-phosphate acyltransferase epsilon

References
PMID 16678169, PMID 21173190, PMID 22409430, PMID 16460752, PMID 24549054, PMID 7772607, PMID 14702039, PMID 17974005